# Metabolic pathways - Hipposideros armiger (great roundleaf bat) (part 8 of 14)
KEGG pathway hai01100
Organism: Hipposideros armiger (great roundleaf bat) (Eukaryotes > Animals > Mammals > Chiroptera)
Genes are placed on KEGG's reference pathway by orthology. The organism may not use every step.

[Further reactions]
* Propanoyl-CoA <=> 2-Methylacetoacetyl-CoA. Propanoyl-CoA + Acetyl-CoA <=> CoA + 2-Methylacetoacetyl-CoA (R00927, EC 2.3.1.16). Catalysed by acetyl-CoA acyltransferase 2: ACAA2; acetyl-CoA acyltransferase: HADHB; acetyl-CoA acyltransferase 1: ACAA1.
* Propanoyl-CoA <=> Enzyme N6-(S-propyldihydrolipoyl)lysine. Propanoyl-CoA + Enzyme N6-(dihydrolipoyl)lysine <=> CoA + Enzyme N6-(S-propyldihydrolipoyl)lysine (R10998, EC 2.3.1.168). Catalysed by 2-oxoisovalerate dehydrogenase E2 component (dihydrolipoyl transacylase): DBT.
* 2,5-Dichloro-4-oxohex-2-enedioate <=> 2,5-Dichloro-carboxymethylenebut-2-en-4-olide. 2,5-Dichloro-carboxymethylenebut-2-en-4-olide + H2O <=> 2,5-Dichloro-4-oxohex-2-enedioate (R06835, EC 3.1.1.45). Catalysed by carboxymethylenebutenolidase: CMBL (109393320).
* L-Glutamate <=> L-Glutamine. L-Glutamine + H2O <=> L-Glutamate + Ammonia (R00256, EC 3.5.1.2, 6.3.5.5). Catalysed by glutaminase: GLS (109393280), GLS2 (109396845); carbamoyl-phosphate synthase / aspartate carbamoyltransferase / dihydroorotase: CAD.
* 2-Oxoglutaramate <=> 2-Oxoglutarate. 2-Oxoglutaramate + H2O <=> 2-Oxoglutarate + Ammonia (R00269, EC 3.5.1.3). Catalysed by omega-amidase: NIT2 (109385775).
* L-Glutamate <=> (S)-1-Pyrroline-5-carboxylate. (S)-1-Pyrroline-5-carboxylate + NAD+ + 2 H2O <=> L-Glutamate + NADH + H+ (R00707, EC 1.2.1.88). Catalysed by 1-pyrroline-5-carboxylate dehydrogenase: ALDH4A1.
* 2-Oxoglutarate <=> L-Glutamate. L-Glutamate + NAD+ + H2O <=> 2-Oxoglutarate + Ammonia + NADH + H+ (R00243, EC 1.4.1.3). Catalysed by glutamate dehydrogenase (NAD(P)+): GLUD1.
* Glycine + 2-Oxoglutarate <=> Glyoxylate + L-Glutamate. Glycine + H2O + Oxygen <=> Glyoxylate + Ammonia + Hydrogen peroxide (R00366, EC 1.4.3.3). Catalysed by D-amino-acid oxidase: DAO (109386138).
* Glyoxylate <=> Glycolate. Glycolate + NADP+ <=> Glyoxylate + NADPH + H+ (R00465, EC 1.1.1.79). Catalysed by glyoxylate/hydroxypyruvate reductase: GRHPR.
* Glyoxylate <=> (4R)-4-Hydroxy-2-oxoglutarate. (4R)-4-Hydroxy-2-oxoglutarate <=> Pyruvate + Glyoxylate (R00471, EC 4.1.3.16). Catalysed by 4-hydroxy-2-oxoglutarate aldolase: HOGA1 (109379716).
* (4R)-4-Hydroxy-2-oxoglutarate <=> L-erythro-4-Hydroxyglutamate. L-erythro-4-Hydroxyglutamate + 2-Oxoglutarate <=> (4R)-4-Hydroxy-2-oxoglutarate + L-Glutamate (R05052, EC 2.6.1.1). Catalysed by aspartate aminotransferase, cytoplasmic: GOT1, GOT1L1; aspartate aminotransferase, mitochondrial: GOT2.
* L-erythro-4-Hydroxyglutamate <=> L-1-Pyrroline-3-hydroxy-5-carboxylate. L-1-Pyrroline-3-hydroxy-5-carboxylate + NAD+ + 2 H2O <=> L-erythro-4-Hydroxyglutamate + NADH + H+ (R04444, EC 1.2.1.88). Catalysed by 1-pyrroline-5-carboxylate dehydrogenase: ALDH4A1.
* L-erythro-4-Hydroxyglutamate <=> L-1-Pyrroline-3-hydroxy-5-carboxylate. L-1-Pyrroline-3-hydroxy-5-carboxylate + NADP+ + 2 H2O <=> L-erythro-4-Hydroxyglutamate + NADPH + H+ (R04445, EC 1.2.1.88). Catalysed by 1-pyrroline-5-carboxylate dehydrogenase: ALDH4A1.
* L-erythro-4-Hydroxyglutamate <=> L-4-Hydroxyglutamate semialdehyde. L-erythro-4-Hydroxyglutamate + NADH + H+ <=> L-4-Hydroxyglutamate semialdehyde + NAD+ + H2O (R05051, EC 1.2.1.88). Catalysed by 1-pyrroline-5-carboxylate dehydrogenase: ALDH4A1.
* L-Serine + Glyoxylate <=> Glycine + Hydroxypyruvate. L-Serine + Pyruvate <=> Hydroxypyruvate + L-Alanine (R00585, EC 2.6.1.51). Catalysed by alanine-glyoxylate transaminase / serine-glyoxylate transaminase / serine-pyruvate transaminase: AGXT.
* Pyridoxine <=> Pyridoxine phosphate. ATP + Pyridoxine <=> ADP + Pyridoxine phosphate (R01909, EC 2.7.1.35). Catalysed by pyridoxine kinase: PDXK (109395183).
* Pyridoxine <=> Pyridoxine phosphate. Pyridoxine + Orthophosphate <=> Pyridoxine phosphate + H2O (R01911, EC 3.1.3.74). Catalysed by pyridoxal phosphatase: PDXP (109394527); pyridoxal phosphate phosphatase PHOSPHO2: PHOSPHO2 (109390417).
* Hydroxypyruvate <=> 2-Hydroxy-3-oxopropanoate (R01394, EC 5.3.1.22). Catalysed by hydroxypyruvate isomerase: HYI (109383399).
* Glycine <=> L-2-Amino-3-oxobutanoic acid. Acetyl-CoA + Glycine <=> CoA + L-2-Amino-3-oxobutanoic acid (R00371, EC 2.3.1.29). Catalysed by glycine C-acetyltransferase: GCAT (109394520).
* Glycine <=> L-Threonine. L-Threonine <=> Glycine + Acetaldehyde (R00751, EC 4.1.2.48). Catalysed by threonine aldolase: 109383643.
* L-Threonine <=> L-2-Amino-3-oxobutanoic acid. L-Threonine + NAD+ <=> L-2-Amino-3-oxobutanoic acid + NADH + H+ (R01465, EC 1.1.1.103). Catalysed by threonine 3-dehydrogenase: 109379511.
* L-Aspartate <=> N-Acetyl-L-aspartate. Acetyl-CoA + L-Aspartate <=> CoA + N-Acetyl-L-aspartate (R00487, EC 2.3.1.17). Catalysed by aspartate N-acetyltransferase: NAT8L (109390963).
* L-Aspartate <=> N-Acetyl-L-aspartate. N-Acetyl-L-aspartate + H2O <=> Acetate + L-Aspartate (R00488, EC 3.5.1.15). Catalysed by aspartoacylase: ASPA (109378201).
* D-Aspartate <=> Oxaloacetate. D-Aspartate + H2O + Oxygen <=> Oxaloacetate + Ammonia + Hydrogen peroxide (R00359, EC 1.4.3.1). Catalysed by D-aspartate oxidase: DDO (109384730).
* Acetate <=> Acetyl-CoA. Acetyl-CoA + H2O <=> CoA + Acetate (R00227, EC 3.1.2.1). Catalysed by acetyl-CoA hydrolase: ACOT12 (109388132).
* Acetate <=> Acetyl adenylate. ATP + Acetate <=> Diphosphate + Acetyl adenylate (R00316, EC 6.2.1.1). Catalysed by acetyl-CoA synthetase: ACSS1, ACSS2.
* Acetyl adenylate <=> Acetyl-CoA. Acetyl adenylate + CoA <=> AMP + Acetyl-CoA (R00236, EC 6.2.1.1). Catalysed by acetyl-CoA synthetase: ACSS1, ACSS2.
* Acetaldehyde <=> Acetate. Acetaldehyde + NAD+ + H2O <=> Acetate + NADH + H+ (R00710, EC 1.2.1.3). Catalysed by aldehyde dehydrogenase (NAD+): ALDH3A2, ALDH2, ALDH1B1, ALDH16A1; aldehyde dehydrogenase family 9 member A1: ALDH9A1; aldehyde dehydrogenase family 7 member A1: ALDH7A1.
* Acetaldehyde <=> Acetate. Acetaldehyde + NADP+ + H2O <=> Acetate + NADPH + H+ (R00711, EC 1.2.1.5). Catalysed by aldehyde dehydrogenase (NAD(P)+): ALDH3A1, ALDH3B1, ALDH3B2.
* Pyruvate <=> (R)-Lactate. (R)-Lactate + 2 Ferricytochrome c <=> Pyruvate + 2 Ferrocytochrome c + 2 H+ (R00197, EC 1.1.2.4). Catalysed by D-lactate dehydrogenase (cytochrome): LDHD (109384810).
* Acetyl phosphate <=> Acetate. Acetyl phosphate + H2O <=> Acetate + Orthophosphate (R00317, EC 3.6.1.7). Catalysed by acylphosphatase: ACYP1 (109381577), 109389237, ACYP2 (109393148).
* Pyruvate <=> Acetyl-CoA. Pyruvate + CoA + NAD+ <=> Acetyl-CoA + CO2 + NADH + H+ (R00209, EC 1.2.1.104). Catalysed by pyruvate dehydrogenase E1 component subunit alpha: PDHA2 (109385331), PDHA1 (109395656); pyruvate dehydrogenase E1 component subunit beta: PDHB (109388248); dihydrolipoyl dehydrogenase: DLD; pyruvate dehydrogenase E2 component (dihydrolipoyllysine-residue acetyltransferase): DLAT (109388697).
* Pyruvate <=> (S)-Lactate. (S)-Lactate + NAD+ <=> Pyruvate + NADH + H+ (R00703, EC 1.1.1.27). Catalysed by L-lactate dehydrogenase: 109372451, LDHB (109375155), 109383580, 109387466, 109387489, 109388674.
* Pyruvate <=> L-Cysteine. L-Cysteine + H2O <=> Hydrogen sulfide + Pyruvate + Ammonia (R00782, EC 4.4.1.1, 4.4.1.13). Catalysed by kynurenine---oxoglutarate transaminase / cysteine-S-conjugate beta-lyase / glutamine---phenylpyruvate transaminase: KYAT3, KYAT1; cystathionine gamma-lyase: CTH.
* L-Cystine <=> Thiocysteine. L-Cystine + H2O <=> Pyruvate + Ammonia + Thiocysteine (R02408, EC 4.4.1.1, 4.4.1.13). Catalysed by kynurenine---oxoglutarate transaminase / cysteine-S-conjugate beta-lyase / glutamine---phenylpyruvate transaminase: KYAT3, KYAT1; cystathionine gamma-lyase: CTH.
* L-Cysteate <=> 3-Sulfopyruvate. L-Cysteate + 2-Oxoglutarate <=> 3-Sulfopyruvate + L-Glutamate (R02433, EC 2.6.1.1). Catalysed by aspartate aminotransferase, cytoplasmic: GOT1, GOT1L1; aspartate aminotransferase, mitochondrial: GOT2.
* Pyruvate <=> Mercaptopyruvate. Mercaptopyruvate + Thioredoxin <=> Hydrogen sulfide + Pyruvate + Thioredoxin disulfide (R03105, EC 2.8.1.2). Catalysed by thiosulfate/3-mercaptopyruvate sulfurtransferase: MPST (109394493), TST (109394494).
* Mercaptopyruvate <=> L-Cysteine. L-Cysteine + 2-Oxoglutarate <=> Mercaptopyruvate + L-Glutamate (R00895, EC 2.6.1.3). Catalysed by cysteine transaminase: CISD1 (109380618).
* 3-Sulfinylpyruvate <=> 3-Sulfino-L-alanine. 3-Sulfino-L-alanine + 2-Oxoglutarate <=> 3-Sulfinylpyruvate + L-Glutamate (R02619, EC 2.6.1.1). Catalysed by aspartate aminotransferase, cytoplasmic: GOT1, GOT1L1; aspartate aminotransferase, mitochondrial: GOT2.
* 3-Sulfino-L-alanine <=> L-Cysteine. L-Cysteine + Oxygen <=> 3-Sulfino-L-alanine (R00893, EC 1.13.11.20). Catalysed by cysteine dioxygenase: CDO1 (109387407).
* L-Cysteine + [Enzyme]-cysteine <=> [Enzyme]-S-sulfanylcysteine. [Enzyme]-cysteine + L-Cysteine <=> [Enzyme]-S-sulfanylcysteine + L-Alanine (R07460, EC 2.8.1.7). Catalysed by cysteine desulfurase: NFS1 (109389620).
* 3-Sulfino-L-alanine <=> Hypotaurine. 3-Sulfino-L-alanine <=> Hypotaurine + CO2 (R02466, EC 4.1.1.15, 4.1.1.29). Catalysed by glutamate decarboxylase: GAD2, GAD1; sulfinoalanine decarboxylase / aspartate 1-decarboxylase: CSAD, GADL1.
* Taurine <=> L-Cysteate. L-Cysteate <=> Taurine + CO2 (R01682, EC 4.1.1.15, 4.1.1.29). Catalysed by glutamate decarboxylase: GAD2, GAD1; sulfinoalanine decarboxylase / aspartate 1-decarboxylase: CSAD, GADL1.
* Hypotaurine <=> Taurine. Hypotaurine + NADPH + H+ + Oxygen <=> Taurine + NADP+ + H2O (R12959, EC 1.8.1.-). Catalysed by dimethylaniline monooxygenase (N-oxide forming) / hypotaurine monooxygenase: 109385026, FMO2 (109385469), FMO3 (109385484), FMO1 (109385491), 109385502.
* Mercaptopyruvate <=> L-Cysteine. L-Cysteine + 2-Oxoglutarate <=> Mercaptopyruvate + Glutamate (R00896, EC 2.6.1.1). Catalysed by aspartate aminotransferase, cytoplasmic: GOT1, GOT1L1; aspartate aminotransferase, mitochondrial: GOT2.
* Phosphoenolpyruvate <=> Pyruvate. Nucleoside triphosphate + Pyruvate <=> NDP + Phosphoenolpyruvate (R02320, EC 2.7.1.40). Catalysed by pyruvate kinase: PKM; pyruvate kinase isozymes R/L: PKLR.
* Oxaloacetate <=> L-Aspartate. L-Aspartate + H2O + Oxygen <=> Oxaloacetate + Ammonia + Hydrogen peroxide (R00357, EC 1.4.3.2). Catalysed by L-amino-acid oxidase: IL4I1.
* 2-Oxoglutarate <=> Succinyl-CoA. 2-Oxoglutarate + CoA + NAD+ <=> Succinyl-CoA + CO2 + NADH + H+ (R08549, EC 1.2.1.105). Catalysed by 2-oxoglutarate dehydrogenase E1 component: OGDH, OGDHL; dihydrolipoyl dehydrogenase: DLD; 2-oxoglutarate dehydrogenase E2 component (dihydrolipoamide succinyltransferase): DLST.
* D-Glutamate <=> D-Glutamine. D-Glutamine + H2O <=> D-Glutamate + Ammonia (R01579, EC 3.5.1.2). Catalysed by glutaminase: GLS, GLS2.
* D-Glutamate <=> 5-Oxo-D-proline. D-Glutamate <=> 5-Oxo-D-proline + H2O (R01583, EC 4.2.1.48). Catalysed by D-glutamate cyclase: DGLUCY (109382680).
* trans,trans-Farnesyl diphosphate <=> Squalene. 2 trans,trans-Farnesyl diphosphate + NADPH + H+ <=> Squalene + 2 Diphosphate + NADP+ (R06223, EC 2.5.1.21). Catalysed by farnesyl-diphosphate farnesyltransferase: FDFT1.
* Lanosterol <=> 4,4-Dimethyl-5alpha-cholesta-8,14,24-trien-3beta-ol. Lanosterol + 6 Reduced ferredoxin + 6 H+ + 3 Oxygen <=> 4,4-Dimethyl-5alpha-cholesta-8,14,24-trien-3beta-ol + Formate + 6 Oxidized ferredoxin + 4 H2O (R12323, EC 1.14.15.36). Catalysed by sterol 14alpha-demethylase: CYP51A1.
* Zymosterol <=> 5alpha-Cholesta-7,24-dien-3beta-ol (R04804, EC 5.3.3.5). Catalysed by cholestenol Delta-isomerase: EBP.
* Desmosterol <=> Cholesterol. Cholesterol + NADP+ <=> Desmosterol + H+ + NADPH (R01457, EC 1.3.1.72). Catalysed by Delta24-sterol reductase: DHCR24.
* 7-Dehydrodesmosterol <=> 7-Dehydrocholesterol. 7-Dehydrodesmosterol + NADPH + H+ <=> 7-Dehydrocholesterol + NADP+ (R07507, EC 1.3.1.72). Catalysed by Delta24-sterol reductase: DHCR24.
* Lathosterol <=> 5alpha-Cholesta-7,24-dien-3beta-ol. Lathosterol + NADP+ <=> 5alpha-Cholesta-7,24-dien-3beta-ol + NADPH + H+ (R05703, EC 1.3.1.72). Catalysed by Delta24-sterol reductase: DHCR24.
* 2-Methylpropanoyl-CoA <=> 2-Methylprop-2-enoyl-CoA. 2-Methylpropanoyl-CoA + Acceptor <=> 2-Methylprop-2-enoyl-CoA + Reduced acceptor (R02661, EC 1.3.8.1, 1.3.8.5, 1.3.8.7, 1.3.99.-). Catalysed by butyryl-CoA dehydrogenase: ACADS; acyl-CoA dehydrogenase: ACADM; short-chain 2-methylacyl-CoA dehydrogenase: ACADSB; isobutyryl-CoA dehydrogenase: ACAD8 (109377846).
* 2-Methylprop-2-enoyl-CoA <=> (S)-3-Hydroxyisobutyryl-CoA. 2-Methylprop-2-enoyl-CoA + H2O <=> (S)-3-Hydroxyisobutyryl-CoA (R04224, EC 4.2.1.17). Catalysed by enoyl-CoA hydratase: ECHS1; enoyl-CoA hydratase / 3-hydroxyacyl-CoA dehydrogenase / 3,2-trans-enoyl-CoA isomerase: EHHADH; enoyl-CoA hydratase / long-chain 3-hydroxyacyl-CoA dehydrogenase: HADHA.
* (S)-3-Hydroxyisobutyryl-CoA <=> (S)-3-Hydroxyisobutyrate. (S)-3-Hydroxyisobutyryl-CoA + H2O <=> CoA + (S)-3-Hydroxyisobutyrate (R05064, EC 3.1.2.4). Catalysed by 3-hydroxyisobutyryl-CoA hydrolase: HIBCH.
* (S)-3-Hydroxyisobutyrate <=> (S)-Methylmalonate semialdehyde. (S)-3-Hydroxyisobutyrate + NAD+ <=> (S)-Methylmalonate semialdehyde + NADH + H+ (R05066, EC 1.1.1.31). Catalysed by 3-hydroxyisobutyrate dehydrogenase: HIBADH (109381367).
* (S)-Methylmalonate semialdehyde <=> Propanoyl-CoA. (S)-Methylmalonate semialdehyde + CoA + NAD+ <=> Propanoyl-CoA + CO2 + NADH + H+ (R00935, EC 1.2.1.27). Catalysed by malonate-semialdehyde dehydrogenase (acetylating) / methylmalonate-semialdehyde dehydrogenase: ALDH6A1.
* (S)-Methylmalonate semialdehyde <=> Methylmalonate. (S)-Methylmalonate semialdehyde + NAD+ + H2O <=> Methylmalonate + NADH + H+ (R03869, EC 1.2.1.3). Catalysed by aldehyde dehydrogenase (NAD+): ALDH3A2, ALDH2, ALDH1B1, ALDH16A1; aldehyde dehydrogenase family 9 member A1: ALDH9A1; aldehyde dehydrogenase family 7 member A1: ALDH7A1.
* (S)-Methylmalonate semialdehyde <=> Methylmalonate. Methylmalonate + Hydrogen peroxide <=> (S)-Methylmalonate semialdehyde + Oxygen + H2O (R03871, EC 1.2.3.1). Catalysed by aldehyde oxidase: 109379197, 109379198, AOX1.
* (S)-Methylmalonate semialdehyde <=> L-3-Aminoisobutanoate. L-3-Aminoisobutanoate + 2-Oxoglutarate <=> (S)-Methylmalonate semialdehyde + L-Glutamate (R04188, EC 2.6.1.22). Catalysed by 4-aminobutyrate aminotransferase / (S)-3-amino-2-methylpropionate transaminase: ABAT.
* 2-Methylpropanoyl-CoA <=> [Dihydrolipoyllysine-residue (2-methylpropanoyl)transferase] S-(2-methylpropanoyl)dihydrolipoyllysine. 2-Methylpropanoyl-CoA + Enzyme N6-(dihydrolipoyl)lysine <=> CoA + [Dihydrolipoyllysine-residue (2-methylpropanoyl)transferase] S-(2-methylpropanoyl)dihydrolipoyllysine (R02662, EC 2.3.1.168). Catalysed by 2-oxoisovalerate dehydrogenase E2 component (dihydrolipoyl transacylase): DBT.
* (9Z,12Z,15Z)-Octadecatrienoic acid <=> Phosphatidylcholine. Phosphatidylcholine + H2O <=> 1-Acyl-sn-glycero-3-phosphocholine + (9Z,12Z,15Z)-Octadecatrienoic acid (R07859, EC 3.1.1.4). Catalysed by secretory phospholipase A2: PLA2G12B (109371537), PLA2G12A (109379433), PLA2G3 (109383027), PLA2G1B (109386159), 109395252, PLA2G2C (109395556), PLA2G2D (109395559), PLA2G2F (109395561), PLA2G2A (109395575), PLA2G2E (109395576), PLA2G5 (109395577), 109396369; phospholipase B1, membrane-associated: PLB1 (109391027); cytosolic phospholipase A2: PLA2G4A (109379089), PLA2G4E (109383984), PLA2G4F (109384003), PLA2G4D (109384004), PLA2G4B (109384055); HRAS-like suppressor 3: 109384153, 109384320.
* Phosphatidylcholine <=> Phosphatidate. Phosphatidylcholine + H2O <=> Phosphatidate + Choline (R01310, EC 3.1.4.4). Catalysed by phospholipase D1/2: PLD1 (109371666), PLD2 (109394696); phospholipase D3/4: PLD3 (109374844), PLD4 (109381079).
* Phosphatidylcholine <=> Phosphatidylserine. Phosphatidylcholine + L-Serine <=> Phosphatidylserine + Choline (R07377). Catalysed by phosphatidylserine synthase 1: PTDSS1 (109373314).
* (9Z,12Z,15Z)-Octadecatrienoic acid <=> Phosphatidylcholine. Phosphatidylcholine + H2O <=> 2-Acyl-sn-glycero-3-phosphocholine + (9Z,12Z,15Z)-Octadecatrienoic acid (R07860, EC 3.1.1.32). Catalysed by HRAS-like suppressor 3: 109384153, 109384320.
* Phenylpyruvate <=> 2-Hydroxyphenylacetate. Phenylpyruvate + Oxygen <=> 2-Hydroxyphenylacetate + CO2 (R01372, EC 1.13.11.27). Catalysed by 4-hydroxyphenylpyruvate dioxygenase: HPD.
* L-Phenylalanine <=> Phenylpyruvate. L-Phenylalanine + H2O + Oxygen <=> Phenylpyruvate + Ammonia + Hydrogen peroxide (R00689, EC 1.4.3.2). Catalysed by L-amino-acid oxidase: IL4I1.
* Phenylacetic acid <=> Phenylacetaldehyde. Phenylacetaldehyde + NAD+ + H2O <=> Phenylacetic acid + NADH + H+ (R02536, EC 1.2.1.5). Catalysed by aldehyde dehydrogenase (NAD(P)+): ALDH3A1, ALDH3B1, ALDH3B2.
* Phenylacetic acid <=> Phenylacetaldehyde. Phenylacetaldehyde + NADP+ + H2O <=> Phenylacetic acid + NADPH + H+ (R02537, EC 1.2.1.5). Catalysed by aldehyde dehydrogenase (NAD(P)+): ALDH3A1, ALDH3B1, ALDH3B2.
* 3-Fumarylpyruvate <=> Fumarate + Pyruvate. 3-Fumarylpyruvate + H2O <=> Fumarate + Pyruvate (R01085, EC 3.7.1.5). Catalysed by acylpyruvate hydrolase: FAHD1 (109385956).
* Gentisate aldehyde <=> 2,5-Dihydroxybenzoate. 2,5-Dihydroxybenzoate + Hydrogen peroxide <=> Gentisate aldehyde + Oxygen + H2O (R02657, EC 1.2.3.1). Catalysed by aldehyde oxidase: 109379197, 109379198, AOX1.
* L-Phenylalanine <=> Phenethylamine. L-Phenylalanine <=> Phenethylamine + CO2 (R00699, EC 4.1.1.28). Catalysed by aromatic-L-amino-acid/L-tryptophan decarboxylase: DDC.
* L-Phenylalanine <=> L-Tyrosine. Tetrahydrobiopterin + L-Phenylalanine + Oxygen <=> Dihydrobiopterin + L-Tyrosine + H2O (R01795, EC 1.14.16.1). Catalysed by phenylalanine-4-hydroxylase: PAH (109387787).
* L-Tyrosine + 3,4-Dihydroxy-L-phenylalanine <=> Dopaquinone. 3,4-Dihydroxy-L-phenylalanine + L-Tyrosine + Oxygen <=> Dopaquinone + 3,4-Dihydroxy-L-phenylalanine + H2O (R02078, EC 1.14.18.1). Catalysed by tyrosinase: TYR.
* 4-Hydroxyphenylacetaldehyde <=> 4-Hydroxyphenylacetate. 4-Hydroxyphenylacetaldehyde + NAD+ + H2O <=> 4-Hydroxyphenylacetate + NADH + H+ (R02695, EC 1.2.1.5). Catalysed by aldehyde dehydrogenase (NAD(P)+): ALDH3A1, ALDH3B1, ALDH3B2.
* 4-Hydroxyphenylacetaldehyde <=> 4-Hydroxyphenylacetate. 4-Hydroxyphenylacetaldehyde + NADP+ + H2O <=> 4-Hydroxyphenylacetate + NADPH + H+ (R02697, EC 1.2.1.5). Catalysed by aldehyde dehydrogenase (NAD(P)+): ALDH3A1, ALDH3B1, ALDH3B2.
* Mandelonitrile <=> Prunasin. Prunasin + H2O <=> Mandelonitrile + D-Glucose (R02558, EC 3.2.1.21). Catalysed by beta-glucosidase: 109382696.
* Prunasin <=> Amygdalin. Prunasin + D-Glucose <=> Amygdalin + H2O (R02985, EC 3.2.1.21). Catalysed by beta-glucosidase: 109382696.
* Quercetin <=> Isoquercitrin. Isoquercitrin + H2O <=> Quercetin + beta-D-Glucose (R13065, EC 3.2.1.21). Catalysed by beta-glucosidase: 109382696.
* 4-Coumaryl alcohol <=> p-Hydroxyphenyl lignin (R04007, EC 1.11.1.7). Catalysed by peroxiredoxin 6: PRDX6 (109385647).
* Coniferyl alcohol <=> Guaiacyl lignin (R02596, EC 1.11.1.7). Catalysed by peroxiredoxin 6: PRDX6.
* Sinapyl alcohol <=> Syringyl lignin (R03919, EC 1.11.1.7). Catalysed by peroxiredoxin 6: PRDX6.
* cis-Aconitate <=> Itaconate. cis-Aconitate <=> Itaconate + CO2 (R02243, EC 4.1.1.6). Catalysed by aconitate decarboxylase: ACOD1 (109389065).
* Citrate <=> beta-Citryl-L-glutamate. ATP + Citrate + L-Glutamate <=> ADP + Orthophosphate + beta-Citryl-L-glutamate (R10677, EC 6.3.1.17). Catalysed by beta-citrylglutamate/N-acetylaspartylglutamate synthase: RIMKLB (109372752).
* 3-Phospho-D-glyceroyl phosphate <=> 2,3-Bisphospho-D-glycerate (R01662, EC 5.4.2.4). Catalysed by bisphosphoglycerate/phosphoglycerate mutase: BPGM.
* 2,3-Bisphospho-D-glycerate <=> 3-Phospho-D-glycerate. 2,3-Bisphospho-D-glycerate + Protein histidine <=> 3-Phospho-D-glycerate + Protein N(tau)-phospho-L-histidine (R01516, EC 5.4.2.11). Catalysed by bisphosphoglycerate/phosphoglycerate mutase: BPGM.
* 2,3-Bisphospho-D-glycerate <=> 2-Phospho-D-glycerate. 2,3-Bisphospho-D-glycerate + H2O <=> 2-Phospho-D-glycerate + Orthophosphate (R09532, EC 3.1.3.80). Catalysed by multiple inositol-polyphosphate phosphatase / 2,3-bisphosphoglycerate 3-phosphatase: MINPP1 (109387537).
* D-Ribulose 5-phosphate <=> D-Ribulose. ATP + D-Ribulose <=> ADP + D-Ribulose 5-phosphate (R01526, EC 2.7.1.47). Catalysed by D-ribulokinase: FGGY (109371254).
* GTP <=> GMP. GTP + H2O <=> GMP + Diphosphate (R00426, EC 3.6.1.9). Catalysed by ectonucleotide pyrophosphatase/phosphodiesterase family member 1/3: ENPP1.
* GMP <=> GDP. GDP + H2O <=> GMP + Orthophosphate (R00328, EC 3.6.1.5, 3.6.1.6). Catalysed by apyrase: ENTPD1, ENTPD8, ENTPD3; ectonucleoside triphosphate diphosphohydrolase 5/6: ENTPD6 (109378612), ENTPD5 (109381563); soluble calcium-activated nucleotidase 1: CANT1 (109383715); ectonucleoside triphosphate diphosphohydrolase 4: ENTPD4 (109372329).
* GDP <=> GTP. GTP + H2O <=> GDP + Orthophosphate (R00335, EC 3.6.1.5). Catalysed by apyrase: ENTPD1, ENTPD8, ENTPD3.
* Guanosine 3'-diphosphate 5'-triphosphate <=> Guanosine 3',5'-bis(diphosphate). Guanosine 3'-diphosphate 5'-triphosphate + H2O <=> Guanosine 3',5'-bis(diphosphate) + Orthophosphate (R03409, EC 3.6.1.11). Catalysed by exopolyphosphatase: PRUNE1 (109372261).
* Guanosine 3',5'-bis(diphosphate) <=> GDP. Guanosine 3',5'-bis(diphosphate) + H2O <=> GDP + Diphosphate (R00336, EC 3.1.7.2). Catalysed by guanosine-3',5'-bis(diphosphate) 3'-pyrophosphohydrolase: HDDC3 (109381474).
* GDP <=> GTP. GTP + Pyruvate <=> GDP + Phosphoenolpyruvate (R00430, EC 2.7.1.40). Catalysed by pyruvate kinase: PKM; pyruvate kinase isozymes R/L: PKLR.
* GTP <=> 3',5'-Cyclic GMP. GTP <=> 3',5'-Cyclic GMP + Diphosphate (R00434, EC 4.6.1.1, 4.6.1.2). Catalysed by adenylate cyclase 1: ADCY1 (109373011); adenylate cyclase 2: ADCY2 (109375976); adenylate cyclase 3: ADCY3 (109385186); adenylate cyclase 4: ADCY4 (109393593); adenylate cyclase 5: ADCY5 (109387200); adenylate cyclase 6: ADCY6 (109393238); adenylate cyclase 7: ADCY7 (109383261); adenylate cyclase 8: ADCY8 (109372359); adenylate cyclase 9: ADCY9 (109392133); adenylate cyclase 10: ADCY10 (109385065), 109393791; guanylate cyclase soluble subunit alpha: GUCY1A2 (109371447), GUCY1A1 (109377496); guanylate cyclase soluble subunit beta: GUCY1B1 (109377497), 109387114; heat-stable enterotoxin receptor: GUCY2C (109383130); guanylate cyclase 2D/E: GUCY2D (109395113); guanylate cyclase 2F: GUCY2F (109376730); atrial natriuretic peptide receptor 1: NPR1 (109373524); atrial natriuretic peptide receptor 2: NPR2 (109393761); guanylate cyclase 2G: 109384884.
* 3',5'-Cyclic GMP <=> GMP. 3',5'-Cyclic GMP + H2O <=> GMP (R01234, EC 3.1.4.17, 3.1.4.35). Catalysed by rod cGMP-specific 3',5'-cyclic phosphodiesterase subunit alpha: PDE6A (109375003); cGMP-inhibited 3',5'-cyclic phosphodiesterase B: PDE3B (109388277); dual 3',5'-cyclic-AMP and -GMP phosphodiesterase 11: PDE11A (109388921); calcium/calmodulin-dependent 3',5'-cyclic nucleotide phosphodiesterase: PDE1C (109374306), PDE1B (109391854), PDE1A (109392611); rod cGMP-specific 3',5'-cyclic phosphodiesterase subunit beta: PDE6B (109390960); cone cGMP-specific 3',5'-cyclic phosphodiesterase subunit alpha': PDE6C (109380963); retinal rod rhodopsin-sensitive cGMP 3',5'-cyclic phosphodiesterase subunit delta: PDE6D (109374357); retinal rod rhodopsin-sensitive cGMP 3',5'-cyclic phosphodiesterase subunit gamma: PDE6G (109393055); retinal cone rhodopsin-sensitive cGMP 3',5'-cyclic phosphodiesterase subunit gamma: PDE6H (109383125); high affinity cGMP-specific 3',5'-cyclic phosphodiesterase 9: PDE9A (109395179); cGMP-specific 3',5'-cyclic phosphodiesterase: PDE5A (109371400); cGMP-dependent 3',5'-cyclic phosphodiesterase: PDE2A (109386300); cAMP and cAMP-inhibited cGMP 3',5'-cyclic phosphodiesterase 10: PDE10A (109373922); cGMP-inhibited 3',5'-cyclic phosphodiesterase A: PDE3A (109392979).
* Guanine <=> GMP. GMP + Diphosphate <=> Guanine + 5-Phospho-alpha-D-ribose 1-diphosphate (R01229, EC 2.4.2.8). Catalysed by hypoxanthine phosphoribosyltransferase: HPRT1 (109392652).
* Xanthine <=> Xanthosine 5'-phosphate. Xanthosine 5'-phosphate + Diphosphate <=> Xanthine + 5-Phospho-alpha-D-ribose 1-diphosphate (R02142, EC 2.4.2.8). Catalysed by hypoxanthine phosphoribosyltransferase: HPRT1.
* Xanthosine 5'-phosphate <=> Xanthosine. Xanthosine 5'-phosphate + H2O <=> Xanthosine + Orthophosphate (R02719, EC 3.1.3.5). Catalysed by 5'-nucleotidase: NT5C2, NT5C, NT5C1B, NT5M, NT5C1A; 5'-nucleotidase: NT5E.
* Xanthosine <=> Xanthine. Xanthosine + Orthophosphate <=> Xanthine + alpha-D-Ribose 1-phosphate (R02297, EC 2.4.2.1). Catalysed by purine-nucleoside phosphorylase: PNP.
* 1-Methylxanthine <=> 1,7-Dimethylxanthine. 1,7-Dimethylxanthine <=> 1-Methylxanthine (R07943, EC 1.14.14.1). Catalysed by cytochrome P450 family 1 subfamily A2: CYP1A2.
* 1,7-Dimethylxanthine <=> 1,7-Dimethyluric acid (R07945, EC 1.14.14.1). Catalysed by cytochrome P450 family 1 subfamily A2: CYP1A2.
* 1,7-Dimethylxanthine <=> 1,7-Dimethyluric acid. 1,7-Dimethylxanthine + Oxygen + H2O <=> 1,7-Dimethyluric acid + Hydrogen peroxide (R07977, EC 1.17.3.2). Catalysed by xanthine dehydrogenase/oxidase: 109395899.
* dGTP <=> dGMP. dGTP + H2O <=> dGMP + Diphosphate (R01855, EC 3.6.1.-). Catalysed by XTP/dITP diphosphohydrolase: ITPA (109384357).
* Deoxyguanosine <=> dGMP. ATP + Deoxyguanosine <=> ADP + dGMP (R01967, EC 2.7.1.113). Catalysed by deoxycitidine/deoxyadenosine/deoxyguanosine kinase: DCK (109393701); deoxyguanosine kinase: DGUOK (109371223).
* Deoxyguanosine <=> dGMP. dGMP + H2O <=> Deoxyguanosine + Orthophosphate (R01968, EC 3.1.3.5, 3.1.3.89). Catalysed by 5'-nucleotidase: NT5C2, NT5C, NT5C1B, NT5M, NT5C1A; 5'-deoxynucleotidase: HDDC2 (109393164); 5'-nucleotidase: NT5E.
* Deoxyguanosine <=> Guanine. Deoxyguanosine + Orthophosphate <=> Guanine + 2-Deoxy-D-ribose 1-phosphate (R01969, EC 2.4.2.1). Catalysed by purine-nucleoside phosphorylase: PNP.
* Dihydrofolate <=> Folate. Dihydrofolate + NAD+ <=> Folate + NADH + H+ (R02235, EC 1.5.1.3). Catalysed by dihydrofolate reductase: DHFR.
* Folate <=> Tetrahydrofolate. Tetrahydrofolate + 2 NAD+ <=> Folate + 2 NADH + 2 H+ (R00937, EC 1.5.1.3). Catalysed by dihydrofolate reductase: DHFR.
* Tetrahydrofolate <=> 10-Formyltetrahydrofolate. 10-Formyltetrahydrofolate + NADP+ + H2O <=> Tetrahydrofolate + CO2 + NADPH + H+ (R00941, EC 1.5.1.6). Catalysed by formyltetrahydrofolate dehydrogenase: ALDH1L1 (109377662), ALDH1L2 (109387752).
* 5,10-Methylenetetrahydrofolate <=> 5-Methyltetrahydrofolate. 5-Methyltetrahydrofolate + NADP+ <=> 5,10-Methylenetetrahydrofolate + NADPH + H+ (R01224, EC 1.5.1.53). Catalysed by methylenetetrahydrofolate reductase (NADPH): MTHFR (109381260).
* Tetrahydrofolate <=> Folinic acid. Folinic acid + L-Glutamate <=> Tetrahydrofolate + N-Formyl-L-glutamate (R03189, EC 2.1.2.5). Catalysed by glutamate formiminotransferase / formiminotetrahydrofolate cyclodeaminase: FTCD.
* Folinic acid <=> 5,10-Methenyltetrahydrofolate. ATP + Folinic acid + H+ <=> ADP + Orthophosphate + 5,10-Methenyltetrahydrofolate (R02301, EC 6.3.3.2). Catalysed by 5-formyltetrahydrofolate cyclo-ligase: MTHFS (109381487).
* 5,10-Methenyltetrahydrofolate <=> 5-Formiminotetrahydrofolate. 5-Formiminotetrahydrofolate + H+ <=> 5,10-Methenyltetrahydrofolate + Ammonia (R02302, EC 4.3.1.4). Catalysed by glutamate formiminotransferase / formiminotetrahydrofolate cyclodeaminase: FTCD.
* Tetrahydrofolate <=> 10-Formyltetrahydrofolate. L-Methionyl-tRNA + 10-Formyltetrahydrofolate <=> Tetrahydrofolate + N-Formylmethionyl-tRNA (R03940, EC 2.1.2.9). Catalysed by methionyl-tRNA formyltransferase: MTFMT (109375193).
* Tetrahydrofolate <=> 5,10-Methenyltetrahydrofolate. 5'-Phosphoribosylglycinamide + 5,10-Methenyltetrahydrofolate + H2O <=> 5'-Phosphoribosyl-N-formylglycinamide + Tetrahydrofolate (R04326, EC 2.1.2.2). Catalysed by phosphoribosylamine--glycine ligase / phosphoribosylglycinamide formyltransferase / phosphoribosylformylglycinamidine cyclo-ligase: GART.
* Folate <=> Tetrahydrofolate. Tetrahydrofolate + 2 NADP+ <=> Folate + 2 NADPH + 2 H+ (R00940, EC 1.5.1.3). Catalysed by dihydrofolate reductase: DHFR.
* Dihydrofolate <=> Folate. Dihydrofolate + NADP+ <=> Folate + NADPH + H+ (R02236, EC 1.5.1.3). Catalysed by dihydrofolate reductase: DHFR.
* L-Methionine <=> 4-Methylthio-2-oxobutanoic acid. L-Methionine + H2O + Oxygen <=> 4-Methylthio-2-oxobutanoic acid + Ammonia + Hydrogen peroxide (R00648, EC 1.4.3.2). Catalysed by L-amino-acid oxidase: IL4I1.
* Thiosulfate <=> Sulfite. Thiosulfate + Cyanide ion <=> Sulfite + Thiocyanate (R01931, EC 2.8.1.1). Catalysed by thiosulfate/3-mercaptopyruvate sulfurtransferase: MPST, TST.
* ADP <=> AMP. ADP + H2O <=> AMP + Orthophosphate (R00122, EC 3.6.1.5). Catalysed by apyrase: ENTPD1, ENTPD8, ENTPD3.
